# Polyketide sugar unit biosynthesis - Xanthomonas citri pv. citri MN12
KEGG pathway xcm00523
Organism: Xanthomonas citri pv. citri MN12 (Prokaryotes > Bacteria > other Gammaproteobacteria > Xanthomonas)
Projected from a reference pathway through KEGG orthologs, so not all of it need apply to this organism.
Class: Metabolism > Metabolism of terpenoids and polyketides

dTDP-L-Rha biosynthesis, Glc-1P => dTDP-L-Rha (module M00793, complete in this genome)
1. D-Glucose 1-phosphate => dTDP-glucose. dTTP + D-Glucose 1-phosphate <=> Diphosphate + dTDP-glucose (R02328, EC 2.7.7.24). Catalysed by glucose-1-phosphate thymidylyltransferase: J164_03742.
2. dTDP-glucose => dTDP-4-oxo-6-deoxy-D-glucose. dTDP-glucose <=> dTDP-4-oxo-6-deoxy-D-glucose + H2O (R06513, EC 4.2.1.46). Catalysed by dTDP-glucose 4,6-dehydratase: J164_03743.
3. dTDP-4-oxo-6-deoxy-D-glucose <=> dTDP-4-dehydro-beta-L-rhamnose (R06514, EC 5.1.3.13). Catalysed by dTDP-4-dehydrorhamnose 3,5-epimerase: J164_03741.
4. dTDP-4-dehydro-beta-L-rhamnose => dTDP-L-rhamnose. dTDP-L-rhamnose + NADP+ <=> dTDP-4-dehydro-beta-L-rhamnose + NADPH + H+ (R02777, EC 1.1.1.133). Catalysed by dTDP-4-dehydrorhamnose reductase: J164_03740.

Compounds on the reference map, across all species
D-Glucose 1-phosphate; dTDP-4-dehydro-beta-L-rhamnose; dTDP-glucose; dTDP-6-deoxy-beta-L-talose; dTDP-L-rhamnose; dTDP-4-amino-4,6-dideoxy-D-glucose; dTDP-D-glucuronate; dTDP-3,4-dioxo-2,6-dideoxy-D-glucose; dTDP-D-fucose; dTDP-4-dimethylamino-4,6-dideoxy-5-C-methyl-D-allose; dTDP-4-oxo-5-C-methyl-L-rhamnose; dTDP-4-amino-4,6-dideoxy-5-C-methyl-D-allose; dTDP-4-oxo-6-deoxy-D-glucose; dTDP-3-oxo-6-deoxy-D-glucose; dTDP-3-oxo-4,6-dideoxy-D-glucose; dTDP-3-amino-3,4,6-trideoxy-D-glucose; dTDP-D-desosamine; dTDP-6-deoxy-D-allose; dTDP-3-methyl-4-oxo-2,6-dideoxy-L-allose; dTDP-L-mycarose; Maltol; dTDP-L-megosamine; dTDP-L-olivose; dTDP-L-oleandrose; dTDP-4-oxo-2,6-dideoxy-D-glucose; dTDP-3-amino-3,6-dideoxy-D-glucose; dTDP-4-oxo-6-deoxy-D-allose; dTDP-4-oxo-2,6-dideoxy-L-mannose; dTDP-4-oxo-2,6-dideoxy-D-allose; dTDP-D-mycaminose; dTDP-3-amino-2,3,6-trideoxy-4-keto-D-glucose; dTDP-5-dimethyl-L-lyxose; dTDP-3-oxo-2,6-dideoxy-D-glucose; dTDP-2,6-dideoxy-D-kanosamine; dTDP-D-angolosamine; dTDP-4-oxo-2,3,6-trideoxy-D-glucose; dTDP-4-amino-2,3,4,6-tetradeoxy-D-glucose; dTDP-D-forosamine; dTDP-3-methyl-4-oxo-2,6-dideoxy-D-glucose; dTDP-3-amino-3,6-dideoxy-alpha-D-galactopyranose; dTDP-3-dimethylamino-3,6-dideoxy-alpha-D-galactopyranose; dTDP-3-dehydro-6-deoxy-alpha-D-galactopyranose; dTDP-3-acetamido-3,6-dideoxy-alpha-D-galactopyranose; dTDP-alpha-D-fucofuranose; dTDP-3-O-methyl-4-oxo-2,6-dideoxy-L-mannose; dTDP-3-N,N-dimethylamino-2,3,6-trideoxy-4-keto-D-glucose; dTDP-3-N,N-dimethylamino-4-oxo-2,3,6-trideoxy-L-allose; dTDP-4-hydroxyamino-4,6-dideoxy-alpha-D-glucose; dTDP-4-deoxy-4-thio-alpha-D-digitoxose; dTDP-3-O-methyl-beta-L-rhamnose; dTDP-4-oxo-alpha-D-xylose; dTDP-4-oxo-2-deoxy-alpha-D-pentos-2-ene; dTDP-4-oxo-2-deoxy-beta-L-xylose; dTDP-4-amino-2,4-dideoxy-beta-L-xylose; dTDP-4-methylamino-2,4-dideoxy-beta-L-xylose; dTDP-4-ethylamino-3-O-methyl-2,4-dideoxy-L-threo-pentopyranose; dTDP-3-methyl-4-oxo-alpha-D-ribopyranose; dTDP-madurosamine

Modules complete in this genome
dTDP-L-Rha biosynthesis, Glc-1P => dTDP-L-Rha (M00793)

Related pathways
Novobiocin biosynthesis; Amino sugar and nucleotide sugar metabolism; Streptomycin biosynthesis
